A KEGG organism pathway
Organism: Salmonella enterica subsp. enterica serovar Typhi P-stx-12 (Prokaryotes > Bacteria > Enterobacteria > Salmonella)
Projected from a reference pathway through KEGG orthologs, so not all of it need apply to this organism.
Only part of this genome's gene assignments is listed here.

Reaction sequence 1:
1. beta-D-Glucose 6-phosphate => D-Glucono-1,5-lactone 6-phosphate. beta-D-Glucose 6-phosphate + NADP+ <=> D-Glucono-1,5-lactone 6-phosphate + NADPH + H+ (R02736, EC 1.1.1.363, 1.1.1.49). Catalysed by glucose-6-phosphate 1-dehydrogenase: STBHUCCB_10620. Alternatively: beta-D-Glucose 6-phosphate + NAD+ <=> D-Glucono-1,5-lactone 6-phosphate + NADH + H+ (R10907, EC 1.1.1.363). Catalysed by glucose-6-phosphate 1-dehydrogenase: STBHUCCB_10620.
2. D-Glucono-1,5-lactone 6-phosphate => 6-Phospho-D-gluconate. D-Glucono-1,5-lactone 6-phosphate + H2O <=> 6-Phospho-D-gluconate (R02035, EC 3.1.1.31). Catalysed by 6-phosphogluconolactonase: STBHUCCB_22280.
3. 6-Phospho-D-gluconate => D-Ribulose 5-phosphate. 6-Phospho-D-gluconate + NADP+ <=> D-Ribulose 5-phosphate + CO2 + NADPH + H+ (R01528, EC 1.1.1.44). Catalysed by 6-phosphogluconate dehydrogenase: STBHUCCB_8440. Alternatively: 6-Phospho-D-gluconate + NAD+ <=> D-Ribulose 5-phosphate + CO2 + NADH + H+ (R10221, EC 1.1.1.343). Catalysed by 6-phosphogluconate dehydrogenase: STBHUCCB_8440.
4. D-Ribulose 5-phosphate <=> D-Xylulose 5-phosphate (R01529, EC 5.1.3.1). Catalysed by ribulose-phosphate 3-epimerase: STBHUCCB_37200, STBHUCCB_42560.
5. From the product of step 3: D-Ribulose 5-phosphate <=> D-Ribose 5-phosphate. D-Ribose 5-phosphate <=> D-Ribulose 5-phosphate (R01056, EC 5.3.1.6). Catalysed by ribose 5-phosphate isomerase A: STBHUCCB_31430.
6. D-Ribose 5-phosphate + D-Xylulose 5-phosphate <=> Sedoheptulose 7-phosphate + D-Glyceraldehyde 3-phosphate. Sedoheptulose 7-phosphate + D-Glyceraldehyde 3-phosphate <=> D-Ribose 5-phosphate + D-Xylulose 5-phosphate (R01641, EC 2.2.1.1). Catalysed by transketolase: STBHUCCB_31600, STBHUCCB_4200, STBHUCCB_5620, STBHUCCB_5630.
7. Sedoheptulose 7-phosphate + D-Glyceraldehyde 3-phosphate <=> D-Erythrose 4-phosphate + D-Fructose 6-phosphate (R08575, EC 2.2.1.2). Catalysed by transaldolase: STBHUCCB_4210, STBHUCCB_60.
8. D-Erythrose 4-phosphate + D-Xylulose 5-phosphate <=> D-Fructose 6-phosphate + D-Glyceraldehyde 3-phosphate. D-Fructose 6-phosphate + D-Glyceraldehyde 3-phosphate <=> D-Erythrose 4-phosphate + D-Xylulose 5-phosphate (R01067, EC 2.2.1.1). Catalysed by transketolase: STBHUCCB_31600, STBHUCCB_4200, STBHUCCB_5620, STBHUCCB_5630.
9. D-Fructose 6-phosphate <=> alpha-D-Glucose 6-phosphate. alpha-D-Glucose 6-phosphate <=> D-Fructose 6-phosphate (R13199, EC 5.3.1.9). Catalysed by glucose-6-phosphate isomerase: STBHUCCB_43660.
10. alpha-D-Glucose 6-phosphate <=> beta-D-Glucose 6-phosphate (R02739, EC 5.3.1.9). Catalysed by glucose-6-phosphate isomerase: STBHUCCB_43660.

Reaction sequence 2:
1. alpha-D-Glucose => alpha-D-Glucose 6-phosphate. ATP + alpha-D-Glucose <=> ADP + alpha-D-Glucose 6-phosphate (R01786, EC 2.7.1.2). Catalysed by glucokinase: STBHUCCB_4870.
2. alpha-D-Glucose 6-phosphate <=> D-Fructose 6-phosphate. Reaction R13199 (STBHUCCB_43660), as in step 9 of reaction sequence 1.
3. D-Fructose 6-phosphate => D-Fructose 1,6-bisphosphate. ATP + D-Fructose 6-phosphate <=> ADP + D-Fructose 1,6-bisphosphate (R00756, EC 2.7.1.11). Catalysed by 6-phosphofructokinase 1: STBHUCCB_37400; 6-phosphofructokinase 2: STBHUCCB_12950.
4. D-Fructose 1,6-bisphosphate <=> Glycerone phosphate + D-Glyceraldehyde 3-phosphate (R01068, EC 4.1.2.13). Catalysed by fructose-bisphosphate aldolase, class II: STBHUCCB_31510; fructose-bisphosphate aldolase, class I: STBHUCCB_7630.
5. Glycerone phosphate <=> D-Glyceraldehyde 3-phosphate. D-Glyceraldehyde 3-phosphate <=> Glycerone phosphate (R01015, EC 5.3.1.1). Catalysed by triosephosphate isomerase (TIM): STBHUCCB_37190.
6. D-Glyceraldehyde 3-phosphate <=> 3-Phospho-D-glyceroyl phosphate. D-Glyceraldehyde 3-phosphate + Orthophosphate + NAD+ <=> 3-Phospho-D-glyceroyl phosphate + NADH + H+ (R01061, EC 1.2.1.12). Catalysed by glyceraldehyde 3-phosphate dehydrogenase (phosphorylating): STBHUCCB_12560.
7. 3-Phospho-D-glyceroyl phosphate <=> 3-Phospho-D-glycerate. ATP + 3-Phospho-D-glycerate <=> ADP + 3-Phospho-D-glyceroyl phosphate (R01512, EC 2.7.2.3). Catalysed by phosphoglycerate kinase: STBHUCCB_31520.
8. 3-Phospho-D-glycerate <=> 2-Phospho-D-glycerate. 2-Phospho-D-glycerate <=> 3-Phospho-D-glycerate (R01518, EC 5.4.2.11, 5.4.2.12). Catalysed by 2,3-bisphosphoglycerate-dependent phosphoglycerate mutase: STBHUCCB_22410; 2,3-bisphosphoglycerate-independent phosphoglycerate mutase: STBHUCCB_40260; 2,3-bisphosphoglycerate-dependent phosphoglycerate mutase: STBHUCCB_48800.
9. 2-Phospho-D-glycerate <=> Phosphoenolpyruvate. 2-Phospho-D-glycerate <=> Phosphoenolpyruvate + H2O (R00658, EC 4.2.1.11). Catalysed by enolase 1/2/3: STBHUCCB_30060.
10. Phosphoenolpyruvate => Pyruvate. ATP + Pyruvate <=> ADP + Phosphoenolpyruvate (R00200, EC 2.7.1.40). Catalysed by pyruvate kinase: STBHUCCB_10600, STBHUCCB_13370.

Reaction sequence 3 (genes listed for only part of it):
1. Oxaloacetate + Propanoyl-CoA <=> 2-Methylcitrate. 2-Methylcitrate + CoA <=> Propanoyl-CoA + Oxaloacetate + H2O (R00931, EC 2.3.3.5). Catalysed by 2-methylcitrate synthase: STBHUCCB_26440.
2. 2-Methylcitrate => 2-Methyl-trans-aconitate. Reaction R11263.
3. 2-Methyl-trans-aconitate => (Z)-But-2-ene-1,2,3-tricarboxylate. Reaction R11264.
- Alternative to steps 2-3: 2-Methylcitrate => (Z)-But-2-ene-1,2,3-tricarboxylate. 2-Methylcitrate <=> (Z)-But-2-ene-1,2,3-tricarboxylate + H2O (R04424, EC 4.2.1.79). Catalysed by 2-methylcitrate dehydratase: STBHUCCB_26430.
4. (Z)-But-2-ene-1,2,3-tricarboxylate <=> (2S,3R)-3-Hydroxybutane-1,2,3-tricarboxylate. (2S,3R)-3-Hydroxybutane-1,2,3-tricarboxylate <=> (Z)-But-2-ene-1,2,3-tricarboxylate + H2O (R04425, EC 4.2.1.99). Catalysed by aconitate hydratase 2 / 2-methylisocitrate dehydratase: STBHUCCB_1830.
5. (2S,3R)-3-Hydroxybutane-1,2,3-tricarboxylate <=> Succinate. (2S,3R)-3-Hydroxybutane-1,2,3-tricarboxylate <=> Pyruvate + Succinate (R00409, EC 4.1.3.30). Catalysed by isocitrate/methylisocitrate lyase: STBHUCCB_43490; methylisocitrate lyase: STBHUCCB_26450.
6. Succinate <=> Fumarate. Quinone + Succinate <=> Hydroquinone + Fumarate (R02164, EC 1.3.5.1). Catalysed by succinate dehydrogenase flavoprotein subunit: STBHUCCB_22690; succinate dehydrogenase iron-sulfur subunit: STBHUCCB_22680; succinate dehydrogenase flavoprotein subunit: STBHUCCB_46490; succinate dehydrogenase iron-sulfur subunit: STBHUCCB_46480; succinate dehydrogenase subunit D: STBHUCCB_46460.
7. Fumarate <=> (S)-Malate. (S)-Malate <=> Fumarate + H2O (R01082, EC 4.2.1.2). Catalysed by fumarate hydratase, class I: STBHUCCB_14220, STBHUCCB_44490; fumarate hydratase, class II: STBHUCCB_14230.
8. (S)-Malate <=> Oxaloacetate. (S)-Malate + NAD+ <=> Oxaloacetate + NADH + H+ (R00342, EC 1.1.1.37). Catalysed by malate dehydrogenase: STBHUCCB_34620.

Reaction sequence 4:
1. Acetyl-CoA + Oxaloacetate <=> Citrate. Citrate + CoA <=> Acetyl-CoA + H2O + Oxaloacetate (R00351, EC 2.3.3.1, 2.3.3.5). Catalysed by citrate synthase: STBHUCCB_22720; 2-methylcitrate synthase: STBHUCCB_26440.
2. Citrate => cis-Aconitate. Citrate <=> cis-Aconitate + H2O (R01325, EC 4.2.1.3). Catalysed by aconitate hydratase: STBHUCCB_17240; aconitate hydratase 2 / 2-methylisocitrate dehydratase: STBHUCCB_1830.
3. cis-Aconitate => Isocitrate. Isocitrate <=> cis-Aconitate + H2O (R01900, EC 4.2.1.3). Catalysed by aconitate hydratase: STBHUCCB_17240; aconitate hydratase 2 / 2-methylisocitrate dehydratase: STBHUCCB_1830.
4. Isocitrate => Glyoxylate. Isocitrate <=> Succinate + Glyoxylate (R00479, EC 4.1.3.1). Catalysed by isocitrate/methylisocitrate lyase: STBHUCCB_43490.
5. Acetyl-CoA + Glyoxylate <=> (S)-Malate. (S)-Malate + CoA <=> Acetyl-CoA + H2O + Glyoxylate (R00472, EC 2.3.3.9). Catalysed by malate synthase: STBHUCCB_43480.
6. (S)-Malate <=> Oxaloacetate. Reaction R00342 (STBHUCCB_34620), as in step 8 of reaction sequence 3.

Reaction sequence 5:
1. beta-D-Glucose 6-phosphate => D-Glucono-1,5-lactone 6-phosphate. Reaction R02736 (STBHUCCB_10620), as in step 1 of reaction sequence 1.
2. D-Glucono-1,5-lactone 6-phosphate => 6-Phospho-D-gluconate. Reaction R02035 (STBHUCCB_22280), as in step 2 of reaction sequence 1.
3. 6-Phospho-D-gluconate => 2-Dehydro-3-deoxy-6-phospho-D-gluconate. 6-Phospho-D-gluconate <=> 2-Dehydro-3-deoxy-6-phospho-D-gluconate + H2O (R02036, EC 4.2.1.12). Catalysed by phosphogluconate dehydratase: STBHUCCB_10630.
4. 2-Dehydro-3-deoxy-6-phospho-D-gluconate <=> D-Glyceraldehyde 3-phosphate + Pyruvate (R05605, EC 4.1.2.14). Catalysed by 2-dehydro-3-deoxyphosphogluconate aldolase / (4S)-4-hydroxy-2-oxoglutarate aldolase: STBHUCCB_10640.

Reaction sequence 6:
1. Glycine + Lipoylprotein <=> [Protein]-S8-aminomethyldihydrolipoyllysine + CO2 (R03425, EC 1.4.4.2). Catalysed by glycine cleavage system P protein (glycine dehydrogenase): STBHUCCB_31310.
2. [Protein]-S8-aminomethyldihydrolipoyllysine + Tetrahydrofolate <=> Dihydrolipoylprotein + 5,10-Methylenetetrahydrofolate + Ammonia (R04125, EC 2.1.2.10). Catalysed by glycine cleavage system T protein (aminomethyltransferase): STBHUCCB_31330.
3. Dihydrolipoylprotein => Lipoylprotein. Dihydrolipoylprotein + NAD+ <=> Lipoylprotein + NADH + H+ (R03815, EC 1.8.1.4). Catalysed by dihydrolipoyl dehydrogenase: STBHUCCB_1780.
4. From the substrate of step 2: Glycine + Tetrahydrofolate => Ammonia + 5,10-Methylenetetrahydrofolate. Glycine + Tetrahydrofolate + NAD+ <=> 5,10-Methylenetetrahydrofolate + Ammonia + CO2 + NADH + H+ (R01221, EC 1.4.1.27). Catalysed by glycine cleavage system P protein (glycine dehydrogenase): STBHUCCB_31310; dihydrolipoyl dehydrogenase: STBHUCCB_1780; glycine cleavage system T protein (aminomethyltransferase): STBHUCCB_31330.

Reaction sequence 7:
1. 3-Phospho-D-glycerate => 3-Phosphonooxypyruvate. 3-Phospho-D-glycerate + NAD+ <=> 3-Phosphonooxypyruvate + NADH + H+ (R01513, EC 1.1.1.95). Catalysed by D-3-phosphoglycerate dehydrogenase / 2-oxoglutarate reductase: STBHUCCB_31420.
2. 3-Phosphonooxypyruvate => O-Phospho-L-serine. O-Phospho-L-serine + 2-Oxoglutarate <=> 3-Phosphonooxypyruvate + L-Glutamate (R04173, EC 2.6.1.52). Catalysed by phosphoserine aminotransferase: STBHUCCB_20740.
3. O-Phospho-L-serine => L-Serine. O-Phospho-L-serine + H2O <=> L-Serine + Orthophosphate (R00582, EC 3.1.3.3). Catalysed by phosphoserine phosphatase: STBHUCCB_48730.

Reaction sequence 8:
1. Oxaloacetate + Acetyl-CoA <=> Citrate. Reaction R00351 (STBHUCCB_22720, STBHUCCB_26440), as in step 1 of reaction sequence 4.
2. Citrate => Isocitrate. Reaction R01325 (STBHUCCB_17240, STBHUCCB_1830), as in step 2 of reaction sequence 4. Then: Reaction R01900 (STBHUCCB_17240, STBHUCCB_1830), as in step 3 of reaction sequence 4. Alternatively: Citrate <=> Isocitrate (R01324, EC 4.2.1.3). Catalysed by aconitate hydratase: STBHUCCB_17240; aconitate hydratase 2 / 2-methylisocitrate dehydratase: STBHUCCB_1830.
3. Isocitrate => 2-Oxoglutarate. Isocitrate + NADP+ <=> Oxalosuccinate + NADPH + H+ (R01899, EC 1.1.1.42). Catalysed by isocitrate dehydrogenase: STBHUCCB_17880. Then: Oxalosuccinate <=> 2-Oxoglutarate + CO2 (R00268, EC 1.1.1.42). Catalysed by isocitrate dehydrogenase: STBHUCCB_17880. Alternatively: Isocitrate + NADP+ <=> 2-Oxoglutarate + CO2 + NADPH + H+ (R00267, EC 1.1.1.42). Catalysed by isocitrate dehydrogenase: STBHUCCB_17880.

Reaction sequence 9:
1. Pyruvate + Thiamin diphosphate => 2-(alpha-Hydroxyethyl)thiamine diphosphate. Pyruvate + Thiamin diphosphate <=> 2-(alpha-Hydroxyethyl)thiamine diphosphate + CO2 (R00014, EC 1.2.4.1). Catalysed by pyruvate dehydrogenase E1 component: STBHUCCB_1760.
2. 2-(alpha-Hydroxyethyl)thiamine diphosphate + Enzyme N6-(lipoyl)lysine <=> [Dihydrolipoyllysine-residue acetyltransferase] S-acetyldihydrolipoyllysine + Thiamin diphosphate (R03270, EC 1.2.4.1). Catalysed by pyruvate dehydrogenase E1 component: STBHUCCB_1760.
3. [Dihydrolipoyllysine-residue acetyltransferase] S-acetyldihydrolipoyllysine => Acetyl-CoA + Enzyme N6-(dihydrolipoyl)lysine. Acetyl-CoA + Enzyme N6-(dihydrolipoyl)lysine <=> CoA + [Dihydrolipoyllysine-residue acetyltransferase] S-acetyldihydrolipoyllysine (R02569, EC 2.3.1.12). Catalysed by pyruvate dehydrogenase E2 component (dihydrolipoyllysine-residue acetyltransferase): STBHUCCB_1770.
- Alternative to steps 1-3: Pyruvate => Acetyl-CoA. Pyruvate + CoA + NAD+ <=> Acetyl-CoA + CO2 + NADH + H+ (R00209, EC 1.2.1.104). Catalysed by pyruvate dehydrogenase E1 component: STBHUCCB_1760; dihydrolipoyl dehydrogenase: STBHUCCB_1780; pyruvate dehydrogenase E2 component (dihydrolipoyllysine-residue acetyltransferase): STBHUCCB_1770. Alternatively: 2 Reduced ferredoxin + Acetyl-CoA + CO2 + 2 H+ <=> 2 Oxidized ferredoxin + Pyruvate + CoA (R01196, EC 1.2.7.1). Catalysed by pyruvate-ferredoxin/flavodoxin oxidoreductase: STBHUCCB_16520. Alternatively: Pyruvate + CoA + Oxidized flavodoxin <=> Acetyl-CoA + CO2 + Reduced flavodoxin (R10866, EC 1.2.8.1). Catalysed by pyruvate-ferredoxin/flavodoxin oxidoreductase: STBHUCCB_16520.
4. Enzyme N6-(dihydrolipoyl)lysine => Enzyme N6-(lipoyl)lysine. Enzyme N6-(dihydrolipoyl)lysine + NAD+ <=> Enzyme N6-(lipoyl)lysine + NADH + H+ (R07618, EC 1.8.1.4). Catalysed by dihydrolipoyl dehydrogenase: STBHUCCB_1780.

Reaction sequence 10:
1. L-Serine => O-Acetyl-L-serine. L-Serine + Acetyl-CoA <=> O-Acetyl-L-serine + CoA (R00586, EC 2.3.1.30). Catalysed by serine O-acetyltransferase: STBHUCCB_40310.
2. O-Acetyl-L-serine + Hydrogen sulfide => L-Cysteine. O-Acetyl-L-serine + Hydrogen sulfide <=> L-Cysteine + Acetate (R00897, EC 2.5.1.47). Catalysed by cysteine synthase: STBHUCCB_25390, STBHUCCB_4640.

Reaction sequence 11:
1. Acetyl-CoA <=> Acetyl phosphate. Acetyl-CoA + Orthophosphate <=> CoA + Acetyl phosphate (R00230, EC 2.3.1.8). Catalysed by phosphate acetyltransferase: STBHUCCB_5650.
2. Acetyl phosphate <=> Acetate. ATP + Acetate <=> ADP + Acetyl phosphate (R00315, EC 2.7.2.1). Catalysed by acetate kinase: STBHUCCB_5660.

Reaction sequence 12 (genes listed for only part of it):
1. CO2 + D-Ribulose 1,5-bisphosphate => 3-Phospho-D-glycerate. Reaction R00024.
2. 3-Phospho-D-glycerate <=> 3-Phospho-D-glyceroyl phosphate. Reaction R01512 (STBHUCCB_31520), as in step 7 of reaction sequence 2.
3. 3-Phospho-D-glyceroyl phosphate <=> D-Glyceraldehyde 3-phosphate. Reaction R01061 (STBHUCCB_12560), as in step 6 of reaction sequence 2.
4. D-Glyceraldehyde 3-phosphate <=> Glycerone phosphate. Reaction R01015 (STBHUCCB_37190), as in step 5 of reaction sequence 2.
5. D-Glyceraldehyde 3-phosphate + Glycerone phosphate <=> D-Fructose 1,6-bisphosphate. Reaction R01068 (STBHUCCB_31510, STBHUCCB_7630), as in step 4 of reaction sequence 2.
6. D-Fructose 1,6-bisphosphate => D-Fructose 6-phosphate. D-Fructose 1,6-bisphosphate + H2O <=> D-Fructose 6-phosphate + Orthophosphate (R00762, EC 3.1.3.11). Catalysed by fructose-1,6-bisphosphatase II: STBHUCCB_37150; fructose-1,6-bisphosphatase I: STBHUCCB_47210.
7. D-Fructose 6-phosphate + D-Glyceraldehyde 3-phosphate <=> D-Erythrose 4-phosphate + D-Xylulose 5-phosphate. Reaction R01067 (STBHUCCB_31600, STBHUCCB_4200, STBHUCCB_5620, STBHUCCB_5630), as in step 8 of reaction sequence 1.
8. D-Erythrose 4-phosphate + Glycerone phosphate => Sedoheptulose 1,7-bisphosphate. Sedoheptulose 1,7-bisphosphate <=> Glycerone phosphate + D-Erythrose 4-phosphate (R01829, EC 4.1.2.13). Catalysed by fructose-bisphosphate aldolase, class II: STBHUCCB_31510; fructose-bisphosphate aldolase, class I: STBHUCCB_7630.
9. From the product of step 7: D-Erythrose 4-phosphate + D-Fructose 6-phosphate <=> Sedoheptulose 7-phosphate + D-Glyceraldehyde 3-phosphate. Reaction R08575 (STBHUCCB_4210, STBHUCCB_60), as in step 7 of reaction sequence 1.
10. From the product of step 8: Sedoheptulose 1,7-bisphosphate => Sedoheptulose 7-phosphate. Reaction R01845.
11. Sedoheptulose 7-phosphate + D-Glyceraldehyde 3-phosphate <=> D-Ribose 5-phosphate + D-Xylulose 5-phosphate. Reaction R01641 (STBHUCCB_31600, STBHUCCB_4200, STBHUCCB_5620, STBHUCCB_5630), as in step 6 of reaction sequence 1.
12. D-Ribose 5-phosphate <=> D-Ribulose 5-phosphate. Reaction R01056 (STBHUCCB_31430), as in step 5 of reaction sequence 1.
13. From the product of step 11: D-Xylulose 5-phosphate <=> D-Ribulose 5-phosphate. Reaction R01529 (STBHUCCB_37200, STBHUCCB_42560), as in step 4 of reaction sequence 1.
14. D-Ribulose 5-phosphate => D-Ribulose 1,5-bisphosphate. ATP + D-Ribulose 5-phosphate <=> ADP + D-Ribulose 1,5-bisphosphate (R01523, EC 2.7.1.19). Catalysed by phosphoribulokinase: STBHUCCB_42760.

Reaction sequence 13 (genes listed for only part of it):
1. Acetyl-CoA <=> Pyruvate. Reaction R01196 (STBHUCCB_16520), as in the alternative to steps 1-3 of reaction sequence 9. Alternatively: Reaction R10866 (STBHUCCB_16520), as in the alternative to steps 1-3 of reaction sequence 9.
2. Pyruvate => Phosphoenolpyruvate. ATP + Pyruvate + H2O <=> AMP + Phosphoenolpyruvate + Orthophosphate (R00199, EC 2.7.9.2). Catalysed by pyruvate, water dikinase: STBHUCCB_13200.
3. Phosphoenolpyruvate => Oxaloacetate. Orthophosphate + Oxaloacetate <=> H2O + Phosphoenolpyruvate + CO2 (R00345, EC 4.1.1.31). Catalysed by phosphoenolpyruvate carboxylase: STBHUCCB_36820.
4. Oxaloacetate <=> (S)-Malate. Reaction R00342 (STBHUCCB_34620), as in step 8 of reaction sequence 3.
5. (S)-Malate <=> Fumarate. Reaction R01082 (STBHUCCB_14220, STBHUCCB_44490, STBHUCCB_14230), as in step 7 of reaction sequence 3.
6. Fumarate <=> Succinate. Reaction R02164 (STBHUCCB_22690, STBHUCCB_22680, STBHUCCB_46490, STBHUCCB_46480, STBHUCCB_46460), as in step 6 of reaction sequence 3.
7. Succinate <=> Succinyl-CoA. ATP + Succinate + CoA <=> ADP + Orthophosphate + Succinyl-CoA (R00405, EC 6.2.1.5). Catalysed by succinyl-CoA synthetase alpha subunit: STBHUCCB_22640; succinyl-CoA synthetase beta subunit: STBHUCCB_22650.
8. Succinyl-CoA <=> 2-Oxoglutarate. Reaction R01197.
9. 2-Oxoglutarate <=> Isocitrate. Reaction R00267 (STBHUCCB_17880), as in step 3 of reaction sequence 8.
10. Isocitrate => cis-Aconitate. Reaction R01900 (STBHUCCB_17240, STBHUCCB_1830), as in step 3 of reaction sequence 4.
11. cis-Aconitate => Citrate. Reaction R01325 (STBHUCCB_17240, STBHUCCB_1830), as in step 2 of reaction sequence 4.
12. Citrate => (3S)-Citryl-CoA. Reaction R01322.
13. (3S)-Citryl-CoA => Oxaloacetate + Acetyl-CoA. Reaction R00354.

Further reactions:
- Acetyl-CoA => Malonyl-CoA. ATP + Acetyl-CoA + HCO3- <=> ADP + Orthophosphate + Malonyl-CoA (R00742, EC 6.4.1.2). Catalysed by acetyl-CoA carboxylase, biotin carboxylase subunit: STBHUCCB_34840; acetyl-CoA carboxylase carboxyl transferase subunit alpha: STBHUCCB_2540; acetyl-CoA carboxylase carboxyl transferase subunit beta: STBHUCCB_5360.
- 3-Hydroxypropionyl-CoA => Propenoyl-CoA. 3-Hydroxypropionyl-CoA <=> Propenoyl-CoA + H2O (R03045, EC 4.2.1.17). Catalysed by 3-hydroxyacyl-CoA dehydrogenase / enoyl-CoA hydratase / 3-hydroxybutyryl-CoA epimerase: STBHUCCB_5130; 3-hydroxyacyl-CoA dehydrogenase / enoyl-CoA hydratase / 3-hydroxybutyryl-CoA epimerase / enoyl-CoA isomerase: STBHUCCB_35030.
- Crotonoyl-CoA <=> (S)-3-Hydroxybutanoyl-CoA. (S)-3-Hydroxybutanoyl-CoA <=> Crotonoyl-CoA + H2O (R03026, EC 4.2.1.17). Catalysed by 3-hydroxyacyl-CoA dehydrogenase / enoyl-CoA hydratase / 3-hydroxybutyryl-CoA epimerase: STBHUCCB_5130; 3-hydroxyacyl-CoA dehydrogenase / enoyl-CoA hydratase / 3-hydroxybutyryl-CoA epimerase / enoyl-CoA isomerase: STBHUCCB_35030.
- (S)-3-Hydroxybutanoyl-CoA <=> Acetoacetyl-CoA. (S)-3-Hydroxybutanoyl-CoA + NAD+ <=> Acetoacetyl-CoA + NADH + H+ (R01975, EC 1.1.1.35). Catalysed by 3-hydroxyacyl-CoA dehydrogenase / enoyl-CoA hydratase / 3-hydroxybutyryl-CoA epimerase: STBHUCCB_5130; 3-hydroxyacyl-CoA dehydrogenase / enoyl-CoA hydratase / 3-hydroxybutyryl-CoA epimerase / enoyl-CoA isomerase: STBHUCCB_35030.
- Acetoacetyl-CoA <=> Acetyl-CoA. 2 Acetyl-CoA <=> CoA + Acetoacetyl-CoA (R00238, EC 2.3.1.9). Catalysed by acetyl-CoA C-acetyltransferase: STBHUCCB_30890.
- Hydrogen peroxide => Oxygen. 2 Hydrogen peroxide <=> Oxygen + 2 H2O (R00009, EC 1.11.1.6). Catalysed by catalase: STBHUCCB_12870.
- Glycine => L-Serine. 5,10-Methylenetetrahydrofolate + Glycine + H2O <=> Tetrahydrofolate + L-Serine (R00945, EC 2.1.2.1). Catalysed by glycine hydroxymethyltransferase: STBHUCCB_3240, STBHUCCB_36910.
- (S)-Malate <=> Pyruvate. (S)-Malate + NAD+ <=> Pyruvate + CO2 + NADH + H+ (R00214, EC 1.1.1.38). Catalysed by malate dehydrogenase (oxaloacetate-decarboxylating): STBHUCCB_15770.
- Acetate => Acetyl-CoA. ATP + Acetate + CoA <=> AMP + Diphosphate + Acetyl-CoA (R00235, EC 6.2.1.1). Catalysed by acetyl-CoA synthetase: STBHUCCB_44230.
- 10-Formyltetrahydrofolate => 5,10-Methenyltetrahydrofolate. 5,10-Methenyltetrahydrofolate + H2O <=> 10-Formyltetrahydrofolate + H+ (R01655, EC 3.5.4.9). Catalysed by methylenetetrahydrofolate dehydrogenase (NADP+) / methenyltetrahydrofolate cyclohydrolase: STBHUCCB_24550.
- 5,10-Methenyltetrahydrofolate => 5,10-Methylenetetrahydrofolate. 5,10-Methylenetetrahydrofolate + NADP+ <=> 5,10-Methenyltetrahydrofolate + NADPH (R01220, EC 1.5.1.5). Catalysed by methylenetetrahydrofolate dehydrogenase (NADP+) / methenyltetrahydrofolate cyclohydrolase: STBHUCCB_24550.
- 5,10-Methylenetetrahydrofolate => 5-Methyltetrahydrofolate. 5-Methyltetrahydrofolate + NAD+ <=> 5,10-Methylenetetrahydrofolate + NADH + H+ (R07168, EC 1.5.1.54). Catalysed by methylenetetrahydrofolate reductase (NADH): STBHUCCB_36880.
- 2-Dehydro-3-deoxy-D-gluconate => 2-Dehydro-3-deoxy-6-phospho-D-gluconate. ATP + 2-Dehydro-3-deoxy-D-gluconate <=> ADP + 2-Dehydro-3-deoxy-6-phospho-D-gluconate (R01541, EC 2.7.1.45). Catalysed by 2-dehydro-3-deoxygluconokinase: STBHUCCB_41250.
- Oxaloacetate => Phosphoenolpyruvate. ATP + Oxaloacetate <=> ADP + Phosphoenolpyruvate + CO2 (R00341, EC 4.1.1.49). Catalysed by phosphoenolpyruvate carboxykinase (ATP): STBHUCCB_42380.
- (S)-Malate <=> Pyruvate + CO2. (S)-Malate + NADP+ <=> Pyruvate + CO2 + NADPH + H+ (R00216, EC 1.1.1.40). Catalysed by malate dehydrogenase (oxaloacetate-decarboxylating)(NADP+): STBHUCCB_4220.
- D-Ribose 5-phosphate <=> 5-Phospho-alpha-D-ribose 1-diphosphate. ATP + D-Ribose 5-phosphate <=> AMP + 5-Phospho-alpha-D-ribose 1-diphosphate (R01049, EC 2.7.6.1). Catalysed by ribose-phosphate pyrophosphokinase: STBHUCCB_11790.
- 2-Oxoglutarate <=> L-Glutamate. L-Glutamate + NADP+ + H2O <=> 2-Oxoglutarate + Ammonia + NADPH + H+ (R00248, EC 1.4.1.3). Catalysed by glutamate dehydrogenase (NAD(P)+): STBHUCCB_11610.
- Succinate semialdehyde <=> 4-Hydroxybutanoic acid. 4-Hydroxybutanoic acid + NAD+ <=> Succinate semialdehyde + NADH + H+ (R01644, EC 1.1.1.61). Catalysed by 4-hydroxybutyrate dehydrogenase / sulfolactaldehyde 3-reductase: STBHUCCB_37870.
- 2-Oxoglutarate => Succinyl-CoA. 2-Oxoglutarate + CoA + NAD+ <=> Succinyl-CoA + CO2 + NADH + H+ (R08549, EC 1.2.1.105). Catalysed by 2-oxoglutarate dehydrogenase E1 component: STBHUCCB_22670; dihydrolipoyl dehydrogenase: STBHUCCB_1780; 2-oxoglutarate dehydrogenase E2 component (dihydrolipoamide succinyltransferase): STBHUCCB_22660.
- alpha-D-Glucose 6-phosphate <=> beta-D-Fructose 6-phosphate (R02740, EC 5.3.1.9). Catalysed by glucose-6-phosphate isomerase: STBHUCCB_43660.
- L-Serine => Ammonia + Pyruvate. L-Serine <=> Pyruvate + Ammonia (R00220, EC 4.3.1.17, 4.3.1.19). Catalysed by L-serine dehydratase: STBHUCCB_11260, STBHUCCB_30360, STBHUCCB_33420, STBHUCCB_7050; threonine dehydratase: STBHUCCB_33470, STBHUCCB_35780.
- Ammonia => Carbamoyl phosphate. ATP + Ammonia + HCO3- <=> ADP + Carbamoyl phosphate + H2O (R00150, EC 2.7.2.2). Catalysed by carbamate kinase: STBHUCCB_24630, STBHUCCB_47550.
- D-Gluconic acid => 6-Phospho-D-gluconate. ATP + D-Gluconic acid <=> ADP + 6-Phospho-D-gluconate (R01737, EC 2.7.1.12). Catalysed by gluconokinase: STBHUCCB_42090.
- Formaldehyde => Formate. S-Formylglutathione + H2O <=> Formate + Glutathione (R00527, EC 3.1.2.12). Catalysed by S-formylglutathione hydrolase: STBHUCCB_7070.

The pathway described above: Carbon metabolism - Salmonella enterica subsp. enterica serovar Typhi P-stx-12
KEGG pathway sex01200
Class: Pathway map

Carbon metabolism is the most basic aspect of life. This map presents an overall view of central carbon metabolism, where the number of carbons is shown for each compound denoted by a circle, excluding a cofactor (CoA, CoM, THF, or THMPT) that is replaced by an asterisk. The map contains carbon utilization pathways of glycolysis (map00010), pentose phosphate pathway (map00030), and citrate cycle (map00020), and six known carbon fixation pathways (map00710 and map00720) as well as some pathways of methane metabolism (map00680). The six carbon fixation pathways are: (1) reductive pentose phosphate cycle (Calvin cycle) in plants and cyanobacteria that perform oxygenic photosynthesis, (2) reductive citrate cycle in photosynthetic green sulfur bacteria and some chemolithoautotrophs, (3) 3-hydroxypropionate bi-cycle in photosynthetic green nonsulfur bacteria, two variants of 4-hydroxybutyrate pathways in Crenarchaeota called (4) hydroxypropionate-hydroxybutyrate cycle and (5) dicarboxylate-hydroxybutyrate cycle, and (6) reductive acetyl-CoA pathway in methanogenic bacteria.

Modules complete in this genome:
- Serine biosynthesis, glycerate-3P => serine (M00020)
- Cysteine biosynthesis, serine => cysteine (M00021)
- Citrate cycle, first carbon oxidation, oxaloacetate => 2-oxoglutarate (M00010)
- Citrate cycle, second carbon oxidation, 2-oxoglutarate => oxaloacetate (M00011)
- Glyoxylate cycle (M00012)
- Glycolysis, core module involving three-carbon compounds (M00002)
- Pentose phosphate pathway (Pentose phosphate cycle) (M00004)
- PRPP biosynthesis, ribose-5P => PRPP (M00005)
- Pentose phosphate pathway, oxidative phase, glucose-6P => ribulose-5P (M00006)
- Glycolysis (Embden-Meyerhof pathway), glucose => pyruvate (M00001)
- Pentose phosphate pathway, non-oxidative phase, fructose-6P => ribose-5P (M00007)
- Entner-Doudoroff pathway, glucose-6P => glyceraldehyde-3P + pyruvate (M00008)
- Glycine cleavage system (M00621)
- Phosphate acetyltransferase-acetate kinase pathway, acetyl-CoA => acetate (M00579)
- CAM (Crassulacean acid metabolism), dark (M00168)
- Pyruvate oxidation, pyruvate => acetyl-CoA (M00307)
- Methylcitrate cycle (M00982)
